ecYeastGEM_Std (SysBioChalmers/workshops): Reactions with no subsystem (part 3 of 19)
Organism: Saccharomyces cerevisiae S288C
4168 reactions and 1104 genes.

457. glutathione transport (No1)
   3.7037e-05 prot_P39109 [cytoplasm] + pmet_r_1168 [cytoplasm] → glutathione [vacuole]
   Genes: YCF1 [YDR135C]

458. glutathione transport (No2)
   pmet_r_1168 [cytoplasm] + 3.7037e-05 prot_P14772 [cytoplasm] → glutathione [vacuole]
   Genes: BPT1 [YLL015W]

459. (5-glutamyl)-peptide:amino-acid 5-glutamyltransferase (No1)
   glutathione + H2O + 7.3099e-09 prot_P38149 + 7.3099e-09 prot_P53871 → L-cysteinylglycine + L-glutamate  (cytoplasm)
   Genes: DUG2 [YBR281C] and DUG3 [YNL191W]

460. Glutathione-specific gamma-glutamylcyclotransferase (Gamma-GCG) (EC 4.3.2.-) (No1)
   glutathione + 9.4805e-08 prot_P32656 → L-cysteinylglycine + 5-oxo-L-proline  (cytoplasm)
   Genes: GCG1 [YER163C]

461. 5-oxo-L-proline amidohydrolase (ATP-hydrolysing) (No1)
   ATP + 2 H2O + 5-oxo-L-proline + 0.0023742 prot_P28273 → ADP + H+ + L-glutamate + phosphate  (cytoplasm)
   Genes: OXP1 [YKL215C]

462. Glutathione S-transferase 1 (EC 2.5.1.18) (GST-I) (arm)
   glutathione + RX → pmet_r_4200  (cytoplasm)
   Genes: GTO3 [YMR251W] or ECM4 [YKR076W]

463. Glutathione S-transferase 1 (EC 2.5.1.18) (GST-I) (No1)
   pmet_r_4200 + 2.5184e-05 prot_Q04806 → HX + R-S-glutathione  (cytoplasm)
   Genes: GTO3 [YMR251W]

464. Glutathione S-transferase 1 (EC 2.5.1.18) (GST-I) (reversible) (arm)
   HX + R-S-glutathione → pmet_r_4200_REV  (cytoplasm)
   Genes: GTO3 [YMR251W] or ECM4 [YKR076W]

465. Glutathione S-transferase 1 (EC 2.5.1.18) (GST-I) (reversible) (No1)
   7.2755e-06 prot_Q04806 + pmet_r_4200_REV → glutathione + RX  (cytoplasm)
   Genes: GTO3 [YMR251W]

466. glutathione:dehydroascorbate oxidoreductase (No1)
   2 glutathione + dehydroascorbate + 5.565e-09 prot_P36156 → glutathione disulfide + ascorbate  (cytoplasm)
   Genes: ECM4 [YKR076W]

467. glutathione:dehydroascorbate oxidoreductase (reversible) (No1)
   glutathione disulfide + ascorbate + 2.7825e-09 prot_P36156 → 2 glutathione + dehydroascorbate  (cytoplasm)
   Genes: ECM4 [YKR076W]

468. Glutathione S-transferase 1 (EC 2.5.1.18) (GST-I) (reversible) (No2)
   2.7825e-09 prot_P36156 + pmet_r_4200_REV → glutathione + RX  (cytoplasm)
   Genes: ECM4 [YKR076W]

469. Glutathione S-transferase 1 (EC 2.5.1.18) (GST-I) (No2)
   pmet_r_4200 + 2.7825e-09 prot_P36156 → HX + R-S-glutathione  (cytoplasm)
   Genes: ECM4 [YKR076W]

470. glutathione transport (reversible) (No2)
   3.7037e-05 prot_P14772 [cytoplasm] + pmet_r_1168_REV [vacuole] → glutathione [cytoplasm]
   Genes: BPT1 [YLL015W]

471. glycogen vacuolar 'transport' via autophagy
   glycogen [cytoplasm] → glycogen [vacuole]

472. GTP/GDP translocase
   GDP [mitochondrion] + GTP [cytoplasm] + H+ [cytoplasm] → GDP [cytoplasm] + GTP [mitochondrion] + H+ [mitochondrion]
   Genes: GGC1 [YDL198C]

473. inositol transport
   H+ [extracellular] + myo-inositol [extracellular] → H+ [cytoplasm] + myo-inositol [cytoplasm]
   Genes: ITR1 [YDR497C] or ITR2 [YOL103W]

474. myo-inositol transport, cytoplasm-ER membrane
   myo-inositol [cytoplasm] → myo-inositol [endoplasmic reticulum membrane]

475. myo-inositol transport, cytoplasm-ER membrane (reversible)
   myo-inositol [endoplasmic reticulum membrane] → myo-inositol [cytoplasm]

476. L-cystine transport
   H+ [vacuole] + L-cystine [vacuole] → H+ [cytoplasm] + L-cystine [cytoplasm]
   Genes: ERS1 [YCR075C]

477. L-lactate transport
   (S)-lactate [extracellular] + H+ [extracellular] → (S)-lactate [cytoplasm] + H+ [cytoplasm]
   Genes: JEN1 [YKL217W]

478. L-lactate transport
   (S)-lactate [cytoplasm] → (S)-lactate [mitochondrion]
   Genes: JEN1 [YKL217W]

479. L-lactate transport (reversible)
   (S)-lactate [mitochondrion] → (S)-lactate [cytoplasm]
   Genes: JEN1 [YKL217W]

480. N,N'-diformyldityrosine transport
   N,N'-diformyldityrosine [cytoplasm] → N,N'-diformyldityrosine [extracellular]
   Genes: DTR1 [YBR180W]

481. NAD transport
   NAD [cytoplasm] → NAD [mitochondrion]
   Genes: YEA6 [YEL006W] or YIA6 [YIL006W]

482. NAD transport
   dAMP [mitochondrion] + NAD [cytoplasm] → dAMP [cytoplasm] + NAD [mitochondrion]
   Genes: YIA6 [YIL006W]

483. NAD transport
   AMP [mitochondrion] + NAD [cytoplasm] → AMP [cytoplasm] + NAD [mitochondrion]
   Genes: YIA6 [YIL006W]

484. NAD transport
   dGMP [mitochondrion] + NAD [cytoplasm] → dGMP [cytoplasm] + NAD [mitochondrion]
   Genes: YIA6 [YIL006W]

485. ornithine transport
   H+ [cytoplasm] + ornithine [mitochondrion] → H+ [mitochondrion] + ornithine [cytoplasm]
   Genes: ORT1 [YOR130C]

486. orntithine transport (reversible)
   H+ [cytoplasm] + ornithine [cytoplasm] → H+ [extracellular] + ornithine [extracellular]
   Genes: CAN1 [YEL063C] or GAP1 [YKR039W]

487. orntithine transport
   H+ [extracellular] + ornithine [extracellular] → H+ [cytoplasm] + ornithine [cytoplasm]
   Genes: CAN1 [YEL063C] or GAP1 [YKR039W]

488. phosphate transport
   H+ [extracellular] + phosphate [extracellular] → H+ [cytoplasm] + phosphate [cytoplasm]
   Genes: PHO89 [YBR296C] or PHO87 [YCR037C] or PHO90 [YJL198W] or PHO84 [YML123C] or PHO91 [YNR013C]

489. phosphate transport
   H+ [cytoplasm] + phosphate [cytoplasm] → H+ [mitochondrion] + phosphate [mitochondrion]
   Genes: PIC2 [YER053C] or MIR1 [YJR077C]

490. S-adenosyl-L-methionine transport
   H+ [extracellular] + S-adenosyl-L-methionine [extracellular] → H+ [cytoplasm] + S-adenosyl-L-methionine [cytoplasm]
   Genes: SAM3 [YPL274W]

491. S-methylmethionine permease
   H+ [extracellular] + S-methyl-L-methionine [extracellular] → H+ [cytoplasm] + S-methyl-L-methionine [cytoplasm]
   Genes: MMP1 [YLL061W]

492. sodium proton antiporter
   H+ [extracellular] + sodium [cytoplasm] → H+ [cytoplasm] + sodium [extracellular]
   Genes: NHX1 [YDR456W] or NHA1 [YLR138W]

493. sulfate uniport
   sulphate [extracellular] → sulphate [cytoplasm]
   Genes: SUL1 [YBR294W] or SUL2 [YLR092W]

494. thiamine transport
   H+ [extracellular] + thiamine [extracellular] → H+ [cytoplasm] + thiamine [cytoplasm]
   Genes: THI7 [YLR237W] or NRT1 [YOR071C] or THI72 [YOR192C]

495. thiaminase
   H2O + thiamine → 4-amino-5-hydroxymethyl-2-methylpyrimidine + 5-(2-hydroxyethyl)-4-methylthiazole + H+  (cytoplasm)

496. UDPgalactose transport
   UDP-D-galactose [cytoplasm] → UDP-D-galactose [Golgi]
   Genes: HUT1 [YPL244C]

497. uracil transport
   H+ [extracellular] + uracil [extracellular] → H+ [cytoplasm] + uracil [cytoplasm]
   Genes: FUR4 [YBR021W]

498. pyrimidine-nucleoside phosphorylase (uracil) (reversible)
   alpha-D-ribose 1-phosphate(2-) + uracil → phosphate + uridine  (cytoplasm)

499. pyrimidine-nucleoside phosphorylase (uracil)
   phosphate + uridine → alpha-D-ribose 1-phosphate(2-) + uracil  (cytoplasm)

500. yUMP synthetase (arm)
   ribose-5-phosphate + uracil → pmet_r_1095  (cytoplasm)
   Genes: DEG1 [YFL001W] or PUS2 [YGL063W] or PUS4 [YNL292W] or PUS1 [YPL212C]

501. yUMP synthetase (No1)
   pmet_r_1095 + 7.6947e-07 prot_P31115 → H2O + pseudouridine 5'-phosphate  (cytoplasm)
   Genes: DEG1 [YFL001W]

502. yUMP synthetase (reversible) (arm)
   H2O + pseudouridine 5'-phosphate → pmet_r_1095_REV  (cytoplasm)
   Genes: DEG1 [YFL001W] or PUS2 [YGL063W] or PUS4 [YNL292W] or PUS1 [YPL212C]

503. yUMP synthetase (reversible) (No1)
   7.6947e-07 prot_P31115 + pmet_r_1095_REV → ribose-5-phosphate + uracil  (cytoplasm)
   Genes: DEG1 [YFL001W]

504. yUMP synthetase (reversible) (No2)
   7.6947e-07 prot_P53167 + pmet_r_1095_REV → ribose-5-phosphate + uracil  (cytoplasm)
   Genes: PUS2 [YGL063W]

505. yUMP synthetase (reversible) (No3)
   0.00035613 prot_P48567 + pmet_r_1095_REV → ribose-5-phosphate + uracil  (cytoplasm)
   Genes: PUS4 [YNL292W]

506. yUMP synthetase (reversible) (No4)
   7.6947e-07 prot_Q12211 + pmet_r_1095_REV → ribose-5-phosphate + uracil  (cytoplasm)
   Genes: PUS1 [YPL212C]

507. yUMP synthetase (No2)
   pmet_r_1095 + 7.6947e-07 prot_P53167 → H2O + pseudouridine 5'-phosphate  (cytoplasm)
   Genes: PUS2 [YGL063W]

508. yUMP synthetase (No3)
   pmet_r_1095 + 0.00035613 prot_P48567 → H2O + pseudouridine 5'-phosphate  (cytoplasm)
   Genes: PUS4 [YNL292W]

509. yUMP synthetase (No4)
   pmet_r_1095 + 7.6947e-07 prot_Q12211 → H2O + pseudouridine 5'-phosphate  (cytoplasm)
   Genes: PUS1 [YPL212C]

510. uridine transport
   H+ [extracellular] + uridine [extracellular] → H+ [cytoplasm] + uridine [cytoplasm]
   Genes: FUI1 [YBL042C]

511. UTP transport
   FMN [mitochondrion] + H+ [cytoplasm] + UMP [mitochondrion] + UTP [cytoplasm] → FMN [cytoplasm] + H+ [mitochondrion] + UMP [cytoplasm] + UTP [mitochondrion]
   Genes: RIM2 [YBR192W]

512. UMP transport
   UMP [cytoplasm] → UMP [nucleus]

513. UMP transport (reversible)
   UMP [nucleus] → UMP [cytoplasm]

514. RNA pseudoreaction
   0.0445348 AMP + 0.0432762 CMP + 0.0445348 GMP + 0.0579921 UMP → RNA  (cytoplasm)

515. UMP transport (reversible)
   UMP [cytoplasm] → UMP [extracellular]

516. UMP transport
   UMP [extracellular] → UMP [cytoplasm]

517. UTP/UMP antiport
   2 H+ [cytoplasm] + UMP [mitochondrion] + UTP [cytoplasm] → 2 H+ [mitochondrion] + UMP [cytoplasm] + UTP [mitochondrion]
   Genes: RIM2 [YBR192W]

518. water diffusion
   H2O [extracellular] → H2O [cytoplasm]
   Genes: AQY2 [YLL052C] or AQY1 [YPR192W]

519. 4-amino-5-hydroxymethyl-2-methylpyrimidine synthetase
   5'-phosphoribosyl-5-aminoimidazole + 2 H+ → 4-amino-5-hydroxymethyl-2-methylpyrimidine + glycolaldehyde + phosphate  (cytoplasm)
   Genes: THI5 [YFL058W]

520. 5'-nucleotidase (AMP)
   AMP + H2O → adenosine + phosphate  (cytoplasm)

521. acetylcarnitine transport
   O-acetylcarnitine [peroxisome] → O-acetylcarnitine [cytoplasm]

522. carnithine-acetylcarnithine carrier
   (R)-carnitine [mitochondrion] + O-acetylcarnitine [cytoplasm] → (R)-carnitine [cytoplasm] + O-acetylcarnitine [mitochondrion]
   Genes: CRC1 [YOR100C]

523. carnitine transport
   (R)-carnitine [cytoplasm] → (R)-carnitine [peroxisome]

524. carnitine-acetylcarnitine carrier
   (R)-carnitine [cytoplasm] + O-acetylcarnitine [peroxisome] → (R)-carnitine [peroxisome] + O-acetylcarnitine [cytoplasm]

525. O-acetylcarnintine transport into mitochondria
   O-acetylcarnitine [cytoplasm] → O-acetylcarnitine [mitochondrion]

526. L-carnitine transport (reversible)
   (R)-carnitine [cytoplasm] → (R)-carnitine [extracellular]
   Genes: AGP2 [YBR132C]

527. L-carnitine transport
   (R)-carnitine [extracellular] → (R)-carnitine [cytoplasm]
   Genes: AGP2 [YBR132C]

528. ADP transport
   ADP [cytoplasm] → ADP [nucleus]

529. ADP transport
   ADP [cytoplasm] → ADP [endoplasmic reticulum]

530. AMP transport
   AMP [nucleus] → AMP [cytoplasm]

531. ATP diffusion
   ATP [cytoplasm] → ATP [nucleus]

532. ATP transport
   ATP [cytoplasm] → ATP [endoplasmic reticulum]

533. bicarbonate formation
   CO2 + H2O → bicarbonate + H+  (mitochondrion)

534. bicarbonate formation (reversible)
   bicarbonate + H+ → CO2 + H2O  (mitochondrion)

535. bicarbonate formation
   CO2 + H2O → bicarbonate + H+  (nucleus)

536. bicarbonate formation (reversible)
   bicarbonate + H+ → CO2 + H2O  (nucleus)

537. bicarbonate transport (reversible)
   bicarbonate [nucleus] → bicarbonate [cytoplasm]

538. bicarbonate transport
   bicarbonate [cytoplasm] → bicarbonate [nucleus]

539. ATP:L-threonyl,bicarbonate adenylyltransferase (No1)
   ATP + bicarbonate + L-threonine + 1.1384e-05 prot_P32579 → diphosphate + H2O + L-Threonylcarbamoyladenylate  (cytoplasm)
   Genes: SUA5 [YGL169W]

540. bicarbonate formation (reversible) (No1)
   bicarbonate + H+ + 2.9551e-10 prot_P53615 → CO2 + H2O  (cytoplasm)
   Genes: NCE103 [YNL036W]

541. bicarbonate formation
   CO2 + H2O → bicarbonate + H+  (extracellular)

542. bicarbonate formation (reversible)
   bicarbonate + H+ → CO2 + H2O  (extracellular)

543. chorismate pyruvate lyase
   chorismate → 4-hydroxybenzoate + pyruvate  (cytoplasm)

544. CMP nucleosidase
   CMP + H2O → cytosine + ribose-5-phosphate  (cytoplasm)

545. CO2 transport
   CO2 [cytoplasm] → CO2 [endoplasmic reticulum]

546. CO2 transport
   CO2 [nucleus] → CO2 [cytoplasm]

547. CO2 transport
   CO2 [cytoplasm] → CO2 [peroxisome]

548. CO2 transport
   CO2 [cytoplasm] → CO2 [mitochondrion]

549. CO2 transport
   CO2 [cytoplasm] → CO2 [extracellular]

550. coenzyme A transport
   CoA [cytoplasm] → CoA [endoplasmic reticulum]

551. coenzyme A transport
   CoA [cytoplasm] → CoA [nucleus]

552. coenzyme A transport
   CoA [peroxisome] → CoA [cytoplasm]

553. cytidylate kinase (CMP)
   ATP + CMP → ADP + CDP  (cytoplasm)

554. CDP transport
   CDP [cytoplasm] → CDP [nucleus]

555. CDP transport (reversible)
   CDP [nucleus] → CDP [cytoplasm]

556. CDP transport, cytoplasm-ER membrane
   CDP [cytoplasm] → CDP [endoplasmic reticulum membrane]

557. CDP transport, cytoplasm-ER membrane (reversible)
   CDP [endoplasmic reticulum membrane] → CDP [cytoplasm]

558. ATP deamination
   ATP + H+ + H2O → ammonium + ITP  (cytoplasm)

559. ADP deamination
   ADP + H+ + H2O → ammonium + IDP  (cytoplasm)

560. deoxyadenosine transport
   2'-deoxyadenosine [extracellular] → 2'-deoxyadenosine [cytoplasm]

561. deoxycytidine transport
   deoxycytidine [extracellular] → deoxycytidine [cytoplasm]

562. deoxyguanosine transport
   2'-deoxyguanosine [extracellular] → 2'-deoxyguanosine [cytoplasm]

563. deoxyinosine transport
   2'-deoxyinosine [extracellular] → 2'-deoxyinosine [cytoplasm]

564. deoxyuridine transport
   2'-deoxyuridine [extracellular] → 2'-deoxyuridine [cytoplasm]

565. deoxyuridine kinase (ATP:deoxyuridine)
   2'-deoxyuridine + ATP → ADP + dUMP + H+  (cytoplasm)

566. 5'-nucleotidase (dUMP)
   dUMP + H2O → 2'-deoxyuridine + phosphate  (cytoplasm)

567. dUMP transport
   dUMP [cytoplasm] → dUMP [nucleus]

568. dUMP transport (reversible)
   dUMP [nucleus] → dUMP [cytoplasm]

569. dephospho-CoA kinase
   3'-dephospho-CoA + ATP → ADP + CoA + H+  (cytoplasm)

570. dihydroneopterin triphosphate pyrophosphatase
   7,8-dihydroneopterin 3'-triphosphate + H2O → 7,8-dihydroneopterin 3'-phosphate + diphosphate + H+  (cytoplasm)

571. dihydroneopterin monophosphate dephosphorylase (No1)
   7,8-dihydroneopterin 3'-phosphate + H2O + 7.2527e-08 prot_Q12154 → 7,8-dihydroneopterin + phosphate  (cytoplasm)
   Genes: GET3 [YDL100C]

572. dhnpt transport
   7,8-dihydroneopterin [cytoplasm] → 7,8-dihydroneopterin [mitochondrion]

573. dhnpt transport (reversible)
   7,8-dihydroneopterin [mitochondrion] → 7,8-dihydroneopterin [cytoplasm]

574. diphosphate transport
   diphosphate [cytoplasm] → diphosphate [peroxisome]

575. formate transport
   formate [mitochondrion] → formate [cytoplasm]

576. formate transport (reversible)
   formate [cytoplasm] → formate [extracellular]

577. formate transport
   formate [extracellular] → formate [cytoplasm]

578. fructose-1-phosphate kinase
   ATP + D-fructose 1-phosphate → ADP + D-fructose 1,6-bisphosphate + H+  (cytoplasm)

579. GDP transport
   GDP [Golgi] → GDP [cytoplasm]

580. GDP transport
   GDP [cytoplasm] → GDP [nucleus]

581. guanosine transport
   guanosine [extracellular] → guanosine [cytoplasm]

582. guanosine kinase
   ATP + guanosine → ADP + GMP + H+  (cytoplasm)

583. 5'-nucleotidase (GMP)
   GMP + H2O → guanosine + phosphate  (cytoplasm)
   Genes: PHM8 [YER037W]

584. guanosine transport
   guanosine [cytoplasm] → guanosine [mitochondrion]

585. GMP transport via proton symport (reversible)
   GMP [cytoplasm] + H+ [cytoplasm] → H+ [extracellular] + GMP [extracellular]

586. GMP transport via proton symport
   H+ [extracellular] + GMP [extracellular] → GMP [cytoplasm] + H+ [cytoplasm]

587. H+ diffusion
   H+ [extracellular] → H+ [cytoplasm]

588. H+ diffusion
   H+ [cytoplasm] → H+ [endoplasmic reticulum]

589. H+ diffusion
   H+ [cytoplasm] → H+ [Golgi]

590. H+ diffusion
   H+ [cytoplasm] → H+ [lipid particle]

591. H+ diffusion
   H+ [cytoplasm] → H+ [nucleus]

592. H+ diffusion
   H+ [cytoplasm] → H+ [peroxisome]

593. H+ diffusion
   H+ [cytoplasm] → H+ [vacuole]

594. hydrogen peroxide transport
   hydrogen peroxide [cytoplasm] → hydrogen peroxide [nucleus]

595. inosine transport
   inosine [extracellular] → inosine [cytoplasm]

596. insosine kinase
   ATP + inosine → ADP + H+ + IMP  (cytoplasm)

597. L-1-pyrroline-3-hydroxy-5-carboxylate spontaneous conversion to L-4-hydroxyglutamate semialdehyde
   1-pyrroline-3-hydroxy-5-carboxylic acid + H+ + H2O → L-4-hydroxyglutamic semialdehyde  (mitochondrion)

598. L-2-amino-3-oxobutanoate decarboxylation (spontaneous)
   H+ + L-2-amino-3-oxobutanoate → aminoacetone + CO2  (cytoplasm)

599. Aminoacetone:oxygen oxidoreductase(deaminating)(flavin-containing)
   aminoacetone + H2O + oxygen → ammonium + hydrogen peroxide + methylglyoxal  (cytoplasm)

600. L-carnitine transport
   (R)-carnitine [mitochondrion] → (R)-carnitine [cytoplasm]

601. L-isoleucine transport
   L-isoleucine [mitochondrion] → L-isoleucine [cytoplasm]

602. L-isoleucine transport
   H+ [vacuole] + L-isoleucine [cytoplasm] → H+ [cytoplasm] + L-isoleucine [vacuole]
   Genes: AVT1 [YJR001W]

603. L-isoleucine transport (reversible)
   H+ [cytoplasm] + L-isoleucine [cytoplasm] → H+ [extracellular] + L-isoleucine [extracellular]
   Genes: BAP2 [YBR068C] or TAT1 [YBR069C] or AGP1 [YCL025C] or BAP3 [YDR046C] or GAP1 [YKR039W]

604. L-isoleucine transport
   H+ [extracellular] + L-isoleucine [extracellular] → H+ [cytoplasm] + L-isoleucine [cytoplasm]
   Genes: BAP2 [YBR068C] or TAT1 [YBR069C] or AGP1 [YCL025C] or BAP3 [YDR046C] or GAP1 [YKR039W]

605. NADPH transport
   NADPH [cytoplasm] → NADPH [endoplasmic reticulum]

606. NH3 transport
   ammonium [cytoplasm] → ammonium [mitochondrion]

607. NMN transport
   NMN [extracellular] → NMN [cytoplasm]

608. NMN transport
   NMN [cytoplasm] → NMN [nucleus]

609. NMN transport (reversible)
   NMN [nucleus] → NMN [cytoplasm]

610. NMN transport
   NMN [cytoplasm] → NMN [peroxisome]

611. NMN transport (reversible)
   NMN [peroxisome] → NMN [cytoplasm]

612. O2 transport
   oxygen [cytoplasm] → oxygen [endoplasmic reticulum]

613. O2 transport
   oxygen [cytoplasm] → oxygen [mitochondrion]

614. O2 transport
   oxygen [extracellular] → oxygen [cytoplasm]

615. O2 transport
   oxygen [cytoplasm] → oxygen [peroxisome]

616. oxidized glutathione uniport
   glutathione disulfide [extracellular] → glutathione disulfide [cytoplasm]

617. phosphate transport
   phosphate [cytoplasm] → phosphate [vacuole]

618. pyrimidine phosphatase
   5-amino-6-(5-phosphoribitylamino)uracil + H2O → 5-amino-6-(D-ribitylamino)uracil + phosphate  (cytoplasm)

619. pyrophosphate transport
   diphosphate [cytoplasm] → diphosphate [mitochondrion]

620. riboflavin transport
   riboflavin [extracellular] → riboflavin [cytoplasm]

621. ribose transporter
   D-ribose [extracellular] → D-ribose [cytoplasm]

622. thiamine-phosphate kinase
   ATP + TMP → ADP + TDP  (cytoplasm)

623. thiamine diphosphate transport
   TDP [cytoplasm] → TDP [mitochondrion]
   Genes: TPC1 [YGR096W]

624. water diffusion
   H2O [cytoplasm] → H2O [endoplasmic reticulum]

625. water diffusion
   H2O [cytoplasm] → H2O [Golgi]

626. water diffusion
   H2O [cytoplasm] → H2O [mitochondrion]

627. water diffusion
   H2O [cytoplasm] → H2O [nucleus]

628. water diffusion
   H2O [cytoplasm] → H2O [peroxisome]

629. water diffusion
   H2O [cytoplasm] → H2O [vacuole]

630. xanthosine transport
   xanthosine [extracellular] → xanthosine [cytoplasm]

631. coenzyme A: cytoplasm to LP
   CoA [cytoplasm] → CoA [lipid particle]

632. proton leak
   H+ [cytoplasm] → H+ [mitochondrion]

633. H+ transport, cytoplasm-ER membrane
   H+ [cytoplasm] → H+ [endoplasmic reticulum membrane]

634. H2O transport, cytoplasm-ER membrane
   H2O [cytoplasm] → H2O [endoplasmic reticulum membrane]

635. CO2 transport, cytoplasm-ER membrane
   CO2 [cytoplasm] → CO2 [endoplasmic reticulum membrane]

636. coenzyme A transport, cytoplasm-ER membrane
   CoA [cytoplasm] → CoA [endoplasmic reticulum membrane]

637. NADPH transport, cytoplasm-ER membrane
   NADPH [cytoplasm] → NADPH [endoplasmic reticulum membrane]

638. O2 transport, cytoplasm-ER membrane
   oxygen [cytoplasm] → oxygen [endoplasmic reticulum membrane]

639. NADH transport, cytoplasm-ER membrane
   NADH [cytoplasm] → NADH [endoplasmic reticulum membrane]

640. NAD transport, cytoplasm-ER membrane
   NAD [cytoplasm] → NAD [endoplasmic reticulum membrane]

641. diphosphate transport, cytoplasm-ER membrane
   diphosphate [cytoplasm] → diphosphate [endoplasmic reticulum membrane]

642. phosphate transport, cytoplasm-ER membrane
   phosphate [cytoplasm] → phosphate [endoplasmic reticulum membrane]

643. CMP transport, cytoplasm-ER membrane
   CMP [cytoplasm] → CMP [endoplasmic reticulum membrane]

644. ATP transport, cytoplasm-ER membrane
   ATP [cytoplasm] → ATP [endoplasmic reticulum membrane]

645. AMP transport, cytoplasm-ER membrane
   AMP [cytoplasm] → AMP [endoplasmic reticulum membrane]

646. NADPH transport, cytoplasm-lipid particle
   NADPH [cytoplasm] → NADPH [lipid particle]

647. ATP transport, cytoplasm-lipid particle
   ATP [cytoplasm] → ATP [lipid particle]

648. AMP transport, cytoplasm-lipid particle
   AMP [cytoplasm] → AMP [lipid particle]

649. diphosphate transport, cytoplasm-lipid particle
   diphosphate [cytoplasm] → diphosphate [lipid particle]

650. H2O transport, cytoplasm-lipid particle
   H2O [cytoplasm] → H2O [lipid particle]

651. ATP transport, cytoplasm-cell envelope
   ATP [cytoplasm] → ATP [cell envelope]

652. ADP transport, cytoplasm-cell envelope
   ADP [cytoplasm] → ADP [cell envelope]

653. H+ transport, cytoplasm-cell envelope
   H+ [cytoplasm] → H+ [cell envelope]

654. H2O transport, cytoplasm-cell envelope
   H2O [cytoplasm] → H2O [cell envelope]

655. phosphate transport, cytoplasm-cell envelope
   phosphate [cytoplasm] → phosphate [cell envelope]

656. H2O transport, cytoplasm-vacuolar membrane
   H2O [cytoplasm] → H2O [vacuolar membrane]

657. phosphate transport, cytoplasm-vacuolar membrane
   phosphate [cytoplasm] → phosphate [vacuolar membrane]

658. H+ transport, cytoplasm-vacuolar membrane
   H+ [cytoplasm] → H+ [vacuolar membrane]

659. ATP transport, cytoplasm-vacuolar membrane
   ATP [cytoplasm] → ATP [vacuolar membrane]

660. ADP transport, cytoplasm-vacuolar membrane
   ADP [cytoplasm] → ADP [vacuolar membrane]

661. carbon dioxide transport, cytoplasm-vacuolar membrane
   CO2 [cytoplasm] → CO2 [vacuolar membrane]

662. H2O transport, cytoplasm-Golgi membrane
   H2O [cytoplasm] → H2O [Golgi membrane]

663. phosphate transport, cytoplasm-Golgi membrane
   phosphate [cytoplasm] → phosphate [Golgi membrane]

664. H+ transport, cytoplasm-Golgi membrane
   H+ [cytoplasm] → H+ [Golgi membrane]

665. carbon dioxide transport, cytoplasm-Golgi membrane
   CO2 [cytoplasm] → CO2 [Golgi membrane]

666. ATP transport, cytoplasm-Golgi membrane
   ATP [cytoplasm] → ATP [Golgi membrane]

667. ADP transport, cytoplasm-Golgi membrane
   ADP [cytoplasm] → ADP [Golgi membrane]

668. H2O transport, cytoplasm-mitochondrial membrane
   H2O [cytoplasm] → H2O [mitochondrial membrane]

669. carbon dioxide transport, cytoplasm-mitochondrial membrane
   CO2 [cytoplasm] → CO2 [mitochondrial membrane]

670. coenzyme A transport, mitochondrial membrane-cytoplasm
   CoA [mitochondrial membrane] → CoA [cytoplasm]

671. phosphate transport, ER-ER membrane
   phosphate [endoplasmic reticulum] → phosphate [endoplasmic reticulum membrane]

672. H+ transport, mitochondrion-mitochondrial membrane
   H+ [mitochondrion] → H+ [mitochondrial membrane]

673. CMP transport, mitochondrion-mitochondrial membrane
   CMP [mitochondrion] → CMP [mitochondrial membrane]

674. phosphate transport, mitochondrion-mitochondrial membrane
   phosphate [mitochondrion] → phosphate [mitochondrial membrane]

675. diphosphate transport, mitochondrion-mitochondrial membrane
   diphosphate [mitochondrion] → diphosphate [mitochondrial membrane]

676. non-growth associated maintenance reaction
   ATP + H2O → ADP + H+ + phosphate  (cytoplasm)

677. phytosphingosine [endoplasmic reticulum] SLIME rxn
   phytosphingosine [endoplasmic reticulum] → 0.317513 long-chain base backbone [endoplasmic reticulum] + 0.284483 C18:0 chain [cytoplasm]

678. long-chain base transport
   long-chain base backbone [endoplasmic reticulum] → long-chain base backbone [cytoplasm]

679. lipid chain pseudoreaction
   0.00872176 C16:0 chain + 0.0255965 C16:1 chain + 0.00244456 C18:0 chain + 0.00939138 C18:1 chain → lipid chain  (cytoplasm)

680. lipid pseudoreaction - merge
   lipid backbone + lipid chain → lipid  (cytoplasm)

681. phytosphingosine 1-phosphate [endoplasmic reticulum] SLIME rxn
   phytosphingosine 1-phosphate [endoplasmic reticulum] → 0.397493 long-chain base phosphate backbone [endoplasmic reticulum] + 0.284483 C18:0 chain [cytoplasm]

682. long-chain base phosphate transport
   long-chain base phosphate backbone [endoplasmic reticulum] → long-chain base phosphate backbone [cytoplasm]

683. sphinganine [endoplasmic reticulum] SLIME rxn
   sphinganine [endoplasmic reticulum] → 0.302521 long-chain base backbone [endoplasmic reticulum] + 0.284483 C18:0 chain [cytoplasm]

684. sphinganine 1-phosphate [endoplasmic reticulum] SLIME rxn
   sphinganine 1-phosphate [endoplasmic reticulum] → 0.380485 long-chain base phosphate backbone [endoplasmic reticulum] + 0.284483 C18:0 chain [cytoplasm]

685. phosphatidylglycerol (1-16:0, 2-16:1) [mitochondrial membrane] SLIME rxn
   phosphatidylglycerol (1-16:0, 2-16:1) [mitochondrial membrane] → 0.720965 phosphatidylglycerol backbone [mitochondrial membrane] + 0.256429 C16:0 chain [cytoplasm] + 0.254413 C16:1 chain [cytoplasm]

686. phosphatidylglycerol transport
   phosphatidylglycerol backbone [mitochondrial membrane] → phosphatidylglycerol backbone [cytoplasm]

687. phosphatidylglycerol (1-16:1, 2-16:1) [mitochondrial membrane] SLIME rxn
   phosphatidylglycerol (1-16:1, 2-16:1) [mitochondrial membrane] → 0.71895 phosphatidylglycerol backbone [mitochondrial membrane] + 0.508826 C16:1 chain [cytoplasm]

688. phosphatidylglycerol (1-18:0, 2-16:1) [mitochondrial membrane] SLIME rxn
   phosphatidylglycerol (1-18:0, 2-16:1) [mitochondrial membrane] → 0.749019 phosphatidylglycerol backbone [mitochondrial membrane] + 0.254413 C16:1 chain [cytoplasm] + 0.284483 C18:0 chain [cytoplasm]

689. phosphatidylglycerol (1-18:1, 2-16:1) [mitochondrial membrane] SLIME rxn
   phosphatidylglycerol (1-18:1, 2-16:1) [mitochondrial membrane] → 0.747003 phosphatidylglycerol backbone [mitochondrial membrane] + 0.254413 C16:1 chain [cytoplasm] + 0.282467 C18:1 chain [cytoplasm]

690. phosphatidylglycerol (1-16:0, 2-18:1) [mitochondrial membrane] SLIME rxn
   phosphatidylglycerol (1-16:0, 2-18:1) [mitochondrial membrane] → 0.749019 phosphatidylglycerol backbone [mitochondrial membrane] + 0.256429 C16:0 chain [cytoplasm] + 0.282467 C18:1 chain [cytoplasm]

691. phosphatidylglycerol (1-16:1, 2-18:1) [mitochondrial membrane] SLIME rxn
   phosphatidylglycerol (1-16:1, 2-18:1) [mitochondrial membrane] → 0.747003 phosphatidylglycerol backbone [mitochondrial membrane] + 0.254413 C16:1 chain [cytoplasm] + 0.282467 C18:1 chain [cytoplasm]

692. cardiolipin (1-16:0, 2-16:1, 3-16:0, 4-16:1) [mitochondrial membrane] SLIME rxn
   cardiolipin (1-16:0, 2-16:1, 3-16:0, 4-16:1) [mitochondrial membrane] → 1.35185 cardiolipin backbone [mitochondrial membrane] + 0.512858 C16:0 chain [cytoplasm] + 0.508826 C16:1 chain [cytoplasm]

693. cardiolipin transport
   cardiolipin backbone [mitochondrial membrane] → cardiolipin backbone [cytoplasm]

694. cardiolipin (1-16:0, 2-16:1, 3-16:1, 4-16:1) [mitochondrial membrane] SLIME rxn
   cardiolipin (1-16:0, 2-16:1, 3-16:1, 4-16:1) [mitochondrial membrane] → 1.34782 cardiolipin backbone [mitochondrial membrane] + 0.256429 C16:0 chain [cytoplasm] + 0.763239 C16:1 chain [cytoplasm]

695. cardiolipin (1-16:0, 2-16:1, 3-18:0, 4-16:1) [mitochondrial membrane] SLIME rxn
   cardiolipin (1-16:0, 2-16:1, 3-18:0, 4-16:1) [mitochondrial membrane] → 1.37991 cardiolipin backbone [mitochondrial membrane] + 0.256429 C16:0 chain [cytoplasm] + 0.508826 C16:1 chain [cytoplasm] + 0.284483 C18:0 chain [cytoplasm]

696. cardiolipin (1-16:0, 2-16:1, 3-18:1, 4-16:1) [mitochondrial membrane] SLIME rxn
   cardiolipin (1-16:0, 2-16:1, 3-18:1, 4-16:1) [mitochondrial membrane] → 1.37587 cardiolipin backbone [mitochondrial membrane] + 0.256429 C16:0 chain [cytoplasm] + 0.508826 C16:1 chain [cytoplasm] + 0.282467 C18:1 chain [cytoplasm]

697. cardiolipin (1-16:0, 2-16:1, 3-16:0, 4-18:1) [mitochondrial membrane] SLIME rxn
   cardiolipin (1-16:0, 2-16:1, 3-16:0, 4-18:1) [mitochondrial membrane] → 1.37991 cardiolipin backbone [mitochondrial membrane] + 0.512858 C16:0 chain [cytoplasm] + 0.254413 C16:1 chain [cytoplasm] + 0.282467 C18:1 chain [cytoplasm]

698. cardiolipin (1-16:0, 2-16:1, 3-16:1, 4-18:1) [mitochondrial membrane] SLIME rxn
   cardiolipin (1-16:0, 2-16:1, 3-16:1, 4-18:1) [mitochondrial membrane] → 1.37587 cardiolipin backbone [mitochondrial membrane] + 0.256429 C16:0 chain [cytoplasm] + 0.508826 C16:1 chain [cytoplasm] + 0.282467 C18:1 chain [cytoplasm]

699. cardiolipin (1-16:1, 2-16:1, 3-16:0, 4-16:1) [mitochondrial membrane] SLIME rxn
   cardiolipin (1-16:1, 2-16:1, 3-16:0, 4-16:1) [mitochondrial membrane] → 1.34984 cardiolipin backbone [mitochondrial membrane] + 0.256429 C16:0 chain [cytoplasm] + 0.763239 C16:1 chain [cytoplasm]

700. cardiolipin (1-16:1, 2-16:1, 3-16:1, 4-16:1) [mitochondrial membrane] SLIME rxn
   cardiolipin (1-16:1, 2-16:1, 3-16:1, 4-16:1) [mitochondrial membrane] → 1.3458 cardiolipin backbone [mitochondrial membrane] + 1.01765 C16:1 chain [cytoplasm]

701. cardiolipin (1-16:1, 2-16:1, 3-18:0, 4-16:1) [mitochondrial membrane] SLIME rxn
   cardiolipin (1-16:1, 2-16:1, 3-18:0, 4-16:1) [mitochondrial membrane] → 1.37789 cardiolipin backbone [mitochondrial membrane] + 0.763239 C16:1 chain [cytoplasm] + 0.284483 C18:0 chain [cytoplasm]

702. cardiolipin (1-16:1, 2-16:1, 3-18:1, 4-16:1) [mitochondrial membrane] SLIME rxn
   cardiolipin (1-16:1, 2-16:1, 3-18:1, 4-16:1) [mitochondrial membrane] → 1.37386 cardiolipin backbone [mitochondrial membrane] + 0.763239 C16:1 chain [cytoplasm] + 0.282467 C18:1 chain [cytoplasm]

703. cardiolipin (1-16:1, 2-16:1, 3-16:0, 4-18:1) [mitochondrial membrane] SLIME rxn
   cardiolipin (1-16:1, 2-16:1, 3-16:0, 4-18:1) [mitochondrial membrane] → 1.37789 cardiolipin backbone [mitochondrial membrane] + 0.256429 C16:0 chain [cytoplasm] + 0.508826 C16:1 chain [cytoplasm] + 0.282467 C18:1 chain [cytoplasm]

704. cardiolipin (1-16:1, 2-16:1, 3-16:1, 4-18:1) [mitochondrial membrane] SLIME rxn
   cardiolipin (1-16:1, 2-16:1, 3-16:1, 4-18:1) [mitochondrial membrane] → 1.37386 cardiolipin backbone [mitochondrial membrane] + 0.763239 C16:1 chain [cytoplasm] + 0.282467 C18:1 chain [cytoplasm]

705. cardiolipin (1-18:0, 2-16:1, 3-16:0, 4-16:1) [mitochondrial membrane] SLIME rxn
   cardiolipin (1-18:0, 2-16:1, 3-16:0, 4-16:1) [mitochondrial membrane] → 1.37991 cardiolipin backbone [mitochondrial membrane] + 0.256429 C16:0 chain [cytoplasm] + 0.508826 C16:1 chain [cytoplasm] + 0.284483 C18:0 chain [cytoplasm]

706. cardiolipin (1-18:0, 2-16:1, 3-16:1, 4-16:1) [mitochondrial membrane] SLIME rxn
   cardiolipin (1-18:0, 2-16:1, 3-16:1, 4-16:1) [mitochondrial membrane] → 1.37587 cardiolipin backbone [mitochondrial membrane] + 0.763239 C16:1 chain [cytoplasm] + 0.284483 C18:0 chain [cytoplasm]

707. cardiolipin (1-18:0, 2-16:1, 3-18:0, 4-16:1) [mitochondrial membrane] SLIME rxn
   cardiolipin (1-18:0, 2-16:1, 3-18:0, 4-16:1) [mitochondrial membrane] → 1.40796 cardiolipin backbone [mitochondrial membrane] + 0.508826 C16:1 chain [cytoplasm] + 0.568965 C18:0 chain [cytoplasm]

708. cardiolipin (1-18:0, 2-16:1, 3-18:1, 4-16:1) [mitochondrial membrane] SLIME rxn
   cardiolipin (1-18:0, 2-16:1, 3-18:1, 4-16:1) [mitochondrial membrane] → 1.40393 cardiolipin backbone [mitochondrial membrane] + 0.508826 C16:1 chain [cytoplasm] + 0.284483 C18:0 chain [cytoplasm] + 0.282467 C18:1 chain [cytoplasm]

709. cardiolipin (1-18:0, 2-16:1, 3-16:0, 4-18:1) [mitochondrial membrane] SLIME rxn
   cardiolipin (1-18:0, 2-16:1, 3-16:0, 4-18:1) [mitochondrial membrane] → 1.40796 cardiolipin backbone [mitochondrial membrane] + 0.256429 C16:0 chain [cytoplasm] + 0.254413 C16:1 chain [cytoplasm] + 0.284483 C18:0 chain [cytoplasm] + 0.282467 C18:1 chain [cytoplasm]

710. cardiolipin (1-18:0, 2-16:1, 3-16:1, 4-18:1) [mitochondrial membrane] SLIME rxn
   cardiolipin (1-18:0, 2-16:1, 3-16:1, 4-18:1) [mitochondrial membrane] → 1.40393 cardiolipin backbone [mitochondrial membrane] + 0.508826 C16:1 chain [cytoplasm] + 0.284483 C18:0 chain [cytoplasm] + 0.282467 C18:1 chain [cytoplasm]

711. cardiolipin (1-18:1, 2-16:1, 3-16:0, 4-16:1) [mitochondrial membrane] SLIME rxn
   cardiolipin (1-18:1, 2-16:1, 3-16:0, 4-16:1) [mitochondrial membrane] → 1.37789 cardiolipin backbone [mitochondrial membrane] + 0.256429 C16:0 chain [cytoplasm] + 0.508826 C16:1 chain [cytoplasm] + 0.282467 C18:1 chain [cytoplasm]

712. cardiolipin (1-18:1, 2-16:1, 3-16:1, 4-16:1) [mitochondrial membrane] SLIME rxn
   cardiolipin (1-18:1, 2-16:1, 3-16:1, 4-16:1) [mitochondrial membrane] → 1.37386 cardiolipin backbone [mitochondrial membrane] + 0.763239 C16:1 chain [cytoplasm] + 0.282467 C18:1 chain [cytoplasm]

713. cardiolipin (1-18:1, 2-16:1, 3-18:0, 4-16:1) [mitochondrial membrane] SLIME rxn
   cardiolipin (1-18:1, 2-16:1, 3-18:0, 4-16:1) [mitochondrial membrane] → 1.40594 cardiolipin backbone [mitochondrial membrane] + 0.508826 C16:1 chain [cytoplasm] + 0.284483 C18:0 chain [cytoplasm] + 0.282467 C18:1 chain [cytoplasm]

714. cardiolipin (1-18:1, 2-16:1, 3-18:1, 4-16:1) [mitochondrial membrane] SLIME rxn
   cardiolipin (1-18:1, 2-16:1, 3-18:1, 4-16:1) [mitochondrial membrane] → 1.40191 cardiolipin backbone [mitochondrial membrane] + 0.508826 C16:1 chain [cytoplasm] + 0.564934 C18:1 chain [cytoplasm]

715. cardiolipin (1-18:1, 2-16:1, 3-16:0, 4-18:1) [mitochondrial membrane] SLIME rxn
   cardiolipin (1-18:1, 2-16:1, 3-16:0, 4-18:1) [mitochondrial membrane] → 1.40594 cardiolipin backbone [mitochondrial membrane] + 0.256429 C16:0 chain [cytoplasm] + 0.254413 C16:1 chain [cytoplasm] + 0.564934 C18:1 chain [cytoplasm]

716. cardiolipin (1-18:1, 2-16:1, 3-16:1, 4-18:1) [mitochondrial membrane] SLIME rxn
   cardiolipin (1-18:1, 2-16:1, 3-16:1, 4-18:1) [mitochondrial membrane] → 1.40191 cardiolipin backbone [mitochondrial membrane] + 0.508826 C16:1 chain [cytoplasm] + 0.564934 C18:1 chain [cytoplasm]

717. cardiolipin (1-16:0, 2-18:1, 3-16:0, 4-16:1) [mitochondrial membrane] SLIME rxn
   cardiolipin (1-16:0, 2-18:1, 3-16:0, 4-16:1) [mitochondrial membrane] → 1.37991 cardiolipin backbone [mitochondrial membrane] + 0.512858 C16:0 chain [cytoplasm] + 0.254413 C16:1 chain [cytoplasm] + 0.282467 C18:1 chain [cytoplasm]

718. cardiolipin (1-16:0, 2-18:1, 3-16:1, 4-16:1) [mitochondrial membrane] SLIME rxn
   cardiolipin (1-16:0, 2-18:1, 3-16:1, 4-16:1) [mitochondrial membrane] → 1.37587 cardiolipin backbone [mitochondrial membrane] + 0.256429 C16:0 chain [cytoplasm] + 0.508826 C16:1 chain [cytoplasm] + 0.282467 C18:1 chain [cytoplasm]

719. cardiolipin (1-16:0, 2-18:1, 3-18:0, 4-16:1) [mitochondrial membrane] SLIME rxn
   cardiolipin (1-16:0, 2-18:1, 3-18:0, 4-16:1) [mitochondrial membrane] → 1.40796 cardiolipin backbone [mitochondrial membrane] + 0.256429 C16:0 chain [cytoplasm] + 0.254413 C16:1 chain [cytoplasm] + 0.284483 C18:0 chain [cytoplasm] + 0.282467 C18:1 chain [cytoplasm]

720. cardiolipin (1-16:0, 2-18:1, 3-18:1, 4-16:1) [mitochondrial membrane] SLIME rxn
   cardiolipin (1-16:0, 2-18:1, 3-18:1, 4-16:1) [mitochondrial membrane] → 1.40393 cardiolipin backbone [mitochondrial membrane] + 0.256429 C16:0 chain [cytoplasm] + 0.254413 C16:1 chain [cytoplasm] + 0.564934 C18:1 chain [cytoplasm]

721. cardiolipin (1-16:0, 2-18:1, 3-16:0, 4-18:1) [mitochondrial membrane] SLIME rxn
   cardiolipin (1-16:0, 2-18:1, 3-16:0, 4-18:1) [mitochondrial membrane] → 1.40796 cardiolipin backbone [mitochondrial membrane] + 0.512858 C16:0 chain [cytoplasm] + 0.564934 C18:1 chain [cytoplasm]

722. cardiolipin (1-16:0, 2-18:1, 3-16:1, 4-18:1) [mitochondrial membrane] SLIME rxn
   cardiolipin (1-16:0, 2-18:1, 3-16:1, 4-18:1) [mitochondrial membrane] → 1.40393 cardiolipin backbone [mitochondrial membrane] + 0.256429 C16:0 chain [cytoplasm] + 0.254413 C16:1 chain [cytoplasm] + 0.564934 C18:1 chain [cytoplasm]

723. cardiolipin (1-16:1, 2-18:1, 3-16:0, 4-16:1) [mitochondrial membrane] SLIME rxn
   cardiolipin (1-16:1, 2-18:1, 3-16:0, 4-16:1) [mitochondrial membrane] → 1.37789 cardiolipin backbone [mitochondrial membrane] + 0.256429 C16:0 chain [cytoplasm] + 0.508826 C16:1 chain [cytoplasm] + 0.282467 C18:1 chain [cytoplasm]

724. cardiolipin (1-16:1, 2-18:1, 3-16:1, 4-16:1) [mitochondrial membrane] SLIME rxn
   cardiolipin (1-16:1, 2-18:1, 3-16:1, 4-16:1) [mitochondrial membrane] → 1.37386 cardiolipin backbone [mitochondrial membrane] + 0.763239 C16:1 chain [cytoplasm] + 0.282467 C18:1 chain [cytoplasm]

725. cardiolipin (1-16:1, 2-18:1, 3-18:0, 4-16:1) [mitochondrial membrane] SLIME rxn
   cardiolipin (1-16:1, 2-18:1, 3-18:0, 4-16:1) [mitochondrial membrane] → 1.40594 cardiolipin backbone [mitochondrial membrane] + 0.508826 C16:1 chain [cytoplasm] + 0.284483 C18:0 chain [cytoplasm] + 0.282467 C18:1 chain [cytoplasm]

726. cardiolipin (1-16:1, 2-18:1, 3-18:1, 4-16:1) [mitochondrial membrane] SLIME rxn
   cardiolipin (1-16:1, 2-18:1, 3-18:1, 4-16:1) [mitochondrial membrane] → 1.40191 cardiolipin backbone [mitochondrial membrane] + 0.508826 C16:1 chain [cytoplasm] + 0.564934 C18:1 chain [cytoplasm]